One subsystem of Path2Models BMID000000141508, a genome-scale metabolic model of Thermoanaerobacterium thermosaccharolyticum (strain ATCC 7956 / DSM 571 / NCIB 9385 / NCA 3814): 1 reaction and 1 gene.
The model assigns no subsystems; reactions are grouped by the KEGG pathway of their KEGG reaction, so a group may be only a fragment of its pathway. Arrows are two-way because the pipeline did not curate directions.

1. R05055, EC 2.3.2.-, 2.3.2.2, 3.4.13.19, 3.4.14.6
   H2O + leukotriene D4 <-> leukotriene E4(1-) + glycine  (intracellular)
   Genes: MetaCyc_GHGH_602_MONOMER
   KEGG R05055

Subsystem: Arachidonic acid metabolism